Cytophaga hutchinsonii ATCC 33406 (ModelSEED/ProjectNotebooks): Fatty acid biosynthesis
Organism: Cytophaga hutchinsonii ATCC 33406
32 reactions and 20 genes.
The model file names no subsystems; reactions are grouped by the subsystem or pathway that their identifiers have in BiGG, VMH, KEGG or MetaCyc, so a group may be only a fragment of its pathway.

1. Palmitate:CoA ligase (AMP-forming), EC 6.2.1.3
   Palmitate + ATP + H+ + CoA → AMP + Palmitoyl-CoA + PPi  (cytosol)
   Genes: peg_3423

2. hexadecanoyl-ACP:[acyl-carrier-protein] transferase
   hexadecanoyl-acp + CoA ⇌ Palmitoyl-CoA + ACP  (cytosol)
   Genes: peg_2370

3. malonyl-ACP:[acyl-carrier-protein] transferase, EC 2.3.1.39, 2.3.1.85, 2.3.1.86
   Malonyl-CoA + ACP ⇌ Malonyl-acyl-carrierprotein- + CoA  (cytosol)
   Genes: peg_2370

4. hexanoyl-[acyl-carrier protein]:malonyl-[acyl-carrier-protein], EC 2.3.1.179, 2.3.1.180, 2.3.1.41
   Malonyl-acyl-carrierprotein- + Hexanoyl-ACP + H+ → CO2 + 3-oxooctanoyl-acp + ACP  (cytosol)
   Genes: peg_2033 or peg_366 or peg_1543 or peg_1331 or peg_1811 or peg_2746 or peg_1507 or peg_2030

5. (3R)-3-Hydroxyoctanoyl-[acyl-carrier-protein]:NADP+ oxidoreductase, EC 1.1.1.100, 2.3.1.85, 2.3.1.86
   NADP + (R)-3-Hydroxyoctanoyl-[acyl-carrier protein] ⇌ H+ + 3-oxooctanoyl-acp + NADPH  (cytosol)
   Genes: peg_1043 or peg_2032 or peg_365 or peg_2038 or peg_2029 or peg_314

6. acetyl-CoA:[acyl-carrier-protein] S-acetyltransferase, EC 2.3.1.179, 2.3.1.180, 2.3.1.38
   Acetyl-CoA + ACP ⇌ Acetyl-ACP + CoA  (cytosol)
   Genes: peg_2033 or peg_366 or peg_1543 or peg_1331 or peg_1811 or peg_2746 or peg_1507 or peg_2030

7. Acyl-[acyl-carrier-protein]:malonyl-[acyl-carrier-protein], EC 2.3.1.179, 2.3.1.180, 2.3.1.41
   Malonyl-acyl-carrierprotein- + H+ + Acetyl-ACP → Acetoacetyl-ACP + CO2 + ACP  (cytosol)
   Genes: peg_2033 or peg_366 or peg_1543 or peg_1331 or peg_1811 or peg_2746 or peg_1507 or peg_2030

8. (3R)-3-Hydroxybutanoyl-[acyl-carrier protein]:NADP+ oxidoreductase, EC 1.1.1.100, 2.3.1.85, 2.3.1.86
   (R)-3-Hydroxybutanoyl-[acyl-carrier protein] + NADP ⇌ Acetoacetyl-ACP + H+ + NADPH  (cytosol)
   Genes: peg_1043 or peg_2032 or peg_365 or peg_2038 or peg_2029 or peg_314

9. Octanoyl-[acyl-carrier protein]:malonyl-[acyl-carrier-protein], EC 2.3.1.179, 2.3.1.180, 2.3.1.41
   Malonyl-acyl-carrierprotein- + H+ + Octanoyl-ACP → CO2 + 3-oxodecanoyl-acp + ACP  (cytosol)
   Genes: peg_2033 or peg_366 or peg_1543 or peg_1331 or peg_1811 or peg_2746 or peg_1507 or peg_2030

10. (3R)-3-Hydroxydecanoyl-[acyl-carrier-protein]:NADP+ oxidoreductase, EC 1.1.1.100, 2.3.1.85, 2.3.1.86
   NADP + (R)-3-Hydroxydecanoyl-[acyl-carrier protein] ⇌ H+ + 3-oxodecanoyl-acp + NADPH  (cytosol)
   Genes: peg_1043 or peg_2032 or peg_365 or peg_2038 or peg_2029 or peg_314

11. Tetradecanoyl-[acyl-carrier protein]:malonyl-[acyl-carrier-protein], EC 2.3.1.179, 2.3.1.180, 2.3.1.41
   Malonyl-acyl-carrierprotein- + H+ + Myristoyl-ACP → CO2 + 3-oxohexadecanoyl-acp + ACP  (cytosol)
   Genes: peg_2033 or peg_366 or peg_1543 or peg_1331 or peg_1811 or peg_2746 or peg_1507 or peg_2030

12. (3R)-3-Hydroxypalmitoyl-[acyl-carrier-protein]:NADP+ oxidoreductase, EC 1.1.1.100, 2.3.1.85, 2.3.1.86
   NADP + R-3-hydroxypalmitoyl-acyl-carrierprotein- ⇌ H+ + 3-oxohexadecanoyl-acp + NADPH  (cytosol)
   Genes: peg_1043 or peg_2032 or peg_365 or peg_2038 or peg_2029 or peg_314

13. dodecanoyl-[acyl-carrier-protein]:malonyl-[acyl-carrier-protein], EC 2.3.1.179, 2.3.1.180, 2.3.1.41
   Malonyl-acyl-carrierprotein- + H+ + Dodecanoyl-ACP → 3-oxotetradecanoyl-acp + CO2 + ACP  (cytosol)
   Genes: peg_2033 or peg_366 or peg_1543 or peg_1331 or peg_1811 or peg_2746 or peg_1507 or peg_2030

14. (3R)-3-Hydroxytetradecanoyl-[acyl-carrier-protein]:NADP+, EC 1.1.1.100, 2.3.1.85, 2.3.1.86
   NADP + HMA ⇌ 3-oxotetradecanoyl-acp + H+ + NADPH  (cytosol)
   Genes: peg_1043 or peg_2032 or peg_365 or peg_2038 or peg_2029 or peg_314

15. butyryl-[acyl-carrier protein]:malonyl-[acyl-carrier-protein], EC 2.3.1.179, 2.3.1.180, 2.3.1.41
   Malonyl-acyl-carrierprotein- + H+ + Butyryl-ACP → CO2 + 3-Oxohexanoyl-[acp] + ACP  (cytosol)
   Genes: peg_2033 or peg_366 or peg_1543 or peg_1331 or peg_1811 or peg_2746 or peg_1507 or peg_2030

16. (3R)-3-Hydroxyhexanoyl-[acyl-carrier-protein]:NADP+ oxidoreductase, EC 1.1.1.100, 2.3.1.85, 2.3.1.86
   NADP + D-3-Hydroxyhexanoyl-[acp] ⇌ H+ + 3-Oxohexanoyl-[acp] + NADPH  (cytosol)
   Genes: peg_1043 or peg_2032 or peg_365 or peg_2038 or peg_2029 or peg_314

17. Decanoyl-[acyl-carrier protein]:malonyl-[acyl-carrier-protein], EC 2.3.1.179, 2.3.1.180, 2.3.1.41
   Malonyl-acyl-carrierprotein- + Decanoyl-ACP + H+ → 3-oxododecanoyl-acp + CO2 + ACP  (cytosol)
   Genes: peg_2033 or peg_366 or peg_1543 or peg_1331 or peg_1811 or peg_2746 or peg_1507 or peg_2030

18. (3R)-3-Hydroxydodecanoyl-[acyl-carrier-protein]:NADP+ oxidoreductase, EC 1.1.1.100, 2.3.1.85, 2.3.1.86
   NADP + D-3-Hydroxydodecanoyl-[acp] ⇌ 3-oxododecanoyl-acp + H+ + NADPH  (cytosol)
   Genes: peg_1043 or peg_2032 or peg_365 or peg_2038 or peg_2029 or peg_314

19. (3R)-3-Hydroxybutanoyl-[acyl-carrier-protein] hydro-lyase, EC 4.2.1.58
   (R)-3-Hydroxybutanoyl-[acyl-carrier protein] ⇌ H2O + But-2-enoyl-[acyl-carrier protein]  (cytosol)
   Genes: peg_992 or peg_925

20. Butyryl-[acyl-carrier protein]:malonyl-CoA, EC 1.3.1.9, 2.3.1.86
   H+ + But-2-enoyl-[acyl-carrier protein] + NADH → NAD + Butyryl-ACP  (cytosol)
   Genes: peg_1048 or peg_2877

21. (3R)-3-Hydroxybutanoyl-[acyl-carrier-protein] hydro-lyase, EC 2.3.1.85, 2.3.1.86, 4.2.1.58
   D-3-Hydroxydodecanoyl-[acp] ⇌ H2O + (2E)-Dodecenoyl-[acp]  (cytosol)
   Genes: peg_992 or peg_925

22. Dodecanoyl-[acyl-carrier protein]:malonyl-CoA, EC 1.3.1.9, 2.3.1.86
   H+ + (2E)-Dodecenoyl-[acp] + NADH → NAD + Dodecanoyl-ACP  (cytosol)
   Genes: peg_1048 or peg_2877

23. (3R)-3-Hydroxypalmitoyl-[acyl-carrier-protein] hydro-lyase, EC 2.3.1.85, 2.3.1.86, 4.2.1.61
   R-3-hydroxypalmitoyl-acyl-carrierprotein- ⇌ H2O + (2E)-Hexadecenoyl-[acp]  (cytosol)
   Genes: peg_992 or peg_925

24. Hexadecanoyl-[acyl-carrier protein]:malonyl-CoA, EC 1.3.1.9, 2.3.1.86
   H+ + (2E)-Hexadecenoyl-[acp] + NADH → hexadecanoyl-acp + NAD  (cytosol)
   Genes: peg_1048 or peg_2877

25. (3R)-3-Hydroxybutanoyl-[acyl-carrier-protein] hydro-lyase, EC 2.3.1.85, 2.3.1.86, 4.2.1.58
   (R)-3-Hydroxydecanoyl-[acyl-carrier protein] ⇌ H2O + (2E)-Decenoyl-[acp]  (cytosol)
   Genes: peg_992 or peg_925

26. Decanoyl-[acyl-carrier protein]:malonyl-CoA, EC 1.3.1.9, 2.3.1.86
   H+ + (2E)-Decenoyl-[acp] + NADH → Decanoyl-ACP + NAD  (cytosol)
   Genes: peg_1048 or peg_2877

27. (3R)-3-Hydroxybutanoyl-[acyl-carrier-protein] hydro-lyase, EC 2.3.1.85, 2.3.1.86, 4.2.1.58
   (R)-3-Hydroxyoctanoyl-[acyl-carrier protein] ⇌ H2O + (2E)-Octenoyl-[acp]  (cytosol)
   Genes: peg_992 or peg_925

28. Octanoyl-[acyl-carrier protein]:malonyl-CoA, EC 1.3.1.9, 2.3.1.86
   (2E)-Octenoyl-[acp] + H+ + NADH → NAD + Octanoyl-ACP  (cytosol)
   Genes: peg_1048 or peg_2877

29. (3R)-3-Hydroxybutanoyl-[acyl-carrier-protein] hydro-lyase, EC 2.3.1.85, 2.3.1.86, 4.2.1.58
   D-3-Hydroxyhexanoyl-[acp] ⇌ H2O + (2E)-Hexenoyl-[acp]  (cytosol)
   Genes: peg_992 or peg_925

30. Hexanoyl-[acyl-carrier protein]:malonyl-CoA, EC 1.3.1.9, 2.3.1.86
   (2E)-Hexenoyl-[acp] + H+ + NADH → Hexanoyl-ACP + NAD  (cytosol)
   Genes: peg_1048 or peg_2877

31. (3R)-3-Hydroxypalmitoyl-[acyl-carrier-protein] hydro-lyase, EC 2.3.1.85, 2.3.1.86, 4.2.1.59
   HMA ⇌ H2O + (2E)-Tetradecenoyl-[acp]  (cytosol)
   Genes: peg_992 or peg_925

32. Tetradecanoyl-[acyl-carrier protein]:malonyl-CoA, EC 1.3.1.9, 2.3.1.86
   (2E)-Tetradecenoyl-[acp] + H+ + NADH → NAD + Myristoyl-ACP  (cytosol)
   Genes: peg_1048 or peg_2877